One subsystem of AGORA2 Enterococcus faecalis 7330259 5, a genome-scale metabolic model of Enterococcus faecalis 7330259 5, version 2.01: 7 reactions and 11 genes.

1. b-galactosidase, EC 3.2.1.23
   H2O + Lactose -> D-Galactose + D-glucose  (cytosol)
   Genes: Q9Y_RS06925
   MetaNetX MNXR93705

2. Galactokinase, EC 2.7.1.6
   ATP + D-Galactose -> ADP + D-galactopyranose 1-phosphate + H+  (cytosol)
   Genes: Q9Y_RS03635
   MetaNetX MNXR32659

3. Galactose-1-Phosphate Uridylyltransferase, EC 2.7.7.10, 2.7.7.64
   D-galactopyranose 1-phosphate + H+ + UTP <-> Diphosphate + UDP-D-galactose(2-)  (cytosol)
   Genes: Q9Y_RS10620 or Q9Y_RS03645
   Rhea 14212; KEGG R00502; MetaNetX MNXR100014

4. UDPglucose 4-Epimerase, EC 5.1.3.2
   UDPglucose <-> UDP-D-galactose(2-)  (cytosol)
   Genes: Q9Y_RS13545 or Q9Y_RS03640 or Q9Y_RS10625 or Q9Y_RS08355
   KEGG R00291; MetaNetX MNXR105057

5. UDPglucose-Hexose-1-Phosphate Uridylyltransferase, EC 2.7.7.12
   D-galactopyranose 1-phosphate + UDPglucose <-> D-Glucose 1-phosphate + UDP-D-galactose(2-)  (cytosol)
   KEGG R00955; MetaNetX MNXR105090

6. UTP-Glucose-1-Phosphate Uridylyltransferase, EC 2.7.7.9
   D-Glucose 1-phosphate + H+ + UTP <-> Diphosphate + UDPglucose  (cytosol)
   Genes: Q9Y_RS06655
   MetaNetX MNXR69105

7. Tagatose-bisphosphate aldolase, EC 4.1.2.40
   D-Tagatose 1,6-biphosphate <-> Dihydroxyacetone phosphate + Glyceraldehyde 3-phosphate  (cytosol)
   Genes: Q9Y_RS13810 or Q9Y_RS06935
   MetaNetX MNXR51075

Subsystem: Galactose metabolism